Cardiolipin Biosynthesis CL(18:1(11Z)/20:0/20:4(5Z,8Z,11Z,14Z)/20:4(5Z,8Z,11Z,14Z)) (SMP0085211, PW086229)

Organism: Caenorhabditis elegans
Category: Metabolite Pathway / Metabolic

Steps
1. NADH + Dihydroxyacetone phosphate + Hydrogen Ion => NAD + Glycerol 3-phosphate; catalyst: Glycerol-3-phosphate dehydrogenase [NAD(+)], cytoplasmic (gpdh-2)
2. Glycerol 3-phosphate + cis-Vaccenoyl-CoA => Coenzyme A + LPA(18:1(11Z)/0:0); catalyst: Probable glycerol-3-phosphate acyltransferase, mitochondrial (acl-6)
3. Eicosanoyl-CoA + LPA(18:1(11Z)/0:0) => Coenzyme A + PA(18:1(11Z)/20:0); catalyst: Putative 1-acyl-sn-glycerol-3-phosphate acyltransferase acl-1 (acl-1)
4. Transport: PA(18:1(11Z)/20:0) [Mitochondrial Outer Membrane] => PA(18:1(11Z)/20:0) [Mitochondrial Inner Membrane]
5. Cytidine triphosphate + PA(18:1(11Z)/20:0) => Pyrophosphate + CDP-DG(18:1(11Z)/20:0); catalyst: Phosphatidate cytidylyltransferase (cdgs-1); EC 2.7.7.41
6. CDP-DG(18:1(11Z)/20:0) + Glycerol 3-phosphate => Cytidine monophosphate + PGP(18:1(11Z)/20:0); catalyst: CDP-diacylglycerol--glycerol-3-phosphate 3-phosphatidyltransferase (pgs-1); EC 2.7.8.5
7. Water + PGP(18:1(11Z)/20:0) => PG(18:1(11Z)/20:0) + Phosphate; catalyst: Uncharacterized protein (F13D11.3)
8. PG(18:1(11Z)/20:0) + CDP-DG(20:4(5Z,8Z,11Z,14Z)/20:4(5Z,8Z,11Z,14Z)) => Cytidine monophosphate + CL(18:1(11Z)/20:0/20:4(5Z,8Z,11Z,14Z)/20:4(5Z,8Z,11Z,14Z)); catalyst: Probable cardiolipin synthase (CMP-forming) (crls-1)

Linked pathways
Glycolysis via Dihydroxyacetone phosphate

Proteins
Probable glycerol-3-phosphate dehydrogenase 2 (gpdh-2, P34517); Probable cardiolipin synthase (CMP-forming) (crls-1, O01916); Uncharacterized protein (F13D11.3, Q19388); CDP-diacylglycerol--glycerol-3-phosphate 3-phosphatidyltransferase (pgs-1, Q9BL79); Phosphatidate cytidylyltransferase (cdgs-1, P53439); Putative 1-acyl-sn-glycerol-3-phosphate acyltransferase acl-1 (acl-1, Q93841); Probable glycerol-3-phosphate acyltransferase, mitochondrial (acl-6, Q22949)

Metabolites
CDP-DG(18:1(11Z)/20:0); CDP-DG(20:4(5Z,8Z,11Z,14Z)/20:4(5Z,8Z,11Z,14Z)); CL(18:1(11Z)/20:0/20:4(5Z,8Z,11Z,14Z)/20:4(5Z,8Z,11Z,14Z)); Coenzyme A; Cytidine monophosphate; Cytidine triphosphate; Dihydroxyacetone phosphate; Eicosanoyl-CoA; Glycerol 3-phosphate; Hydrogen Ion; LPA(18:1(11Z)/0:0); NAD; NADH; PA(18:1(11Z)/20:0); PG(18:1(11Z)/20:0); PGP(18:1(11Z)/20:0); Phosphate; Pyrophosphate; Water; cis-Vaccenoyl-CoA

Description
Cardiolipin (CL) is an important component of the inner mitochondrial membrane where it constitutes about 20% of the total lipid composition. It is essential for the optimal function of numerous enzymes that are involved in mitochondrial energy metabolism (Wikipedia). Cardiolipin biosynthesis occurs mainly in the mitochondria, but there also exists an alternative synthesis route for CDP-diacylglycerol that takes place in the endoplasmic reticulum. This second route may supplement this pathway. All membrane-localized enzymes are coloured dark green in the image. First, dihydroxyacetone phosphate (or glycerone phosphate) from glycolysis is used by the cytosolic enzyme glycerol-3-phosphate dehydrogenase [NAD(+)] to synthesize sn-glycerol 3-phosphate. Second, the mitochondrial outer membrane enzyme glycerol-3-phosphate acyltransferase esterifies an acyl-group to the sn-1 position of sn-glycerol 3-phosphate to form 1-acyl-sn-glycerol 3-phosphate (lysophosphatidic acid or LPA). Third, the enzyme 1-acyl-sn-glycerol-3-phosphate acyltransferase converts LPA into phosphatidic acid (PA or 1,2-diacyl-sn-glycerol 3-phosphate) by esterifying an acyl-group to the sn-2 position of the glycerol backbone. PA is then transferred to the inner mitochondrial membrane to continue cardiolipin synthesis. Fourth, magnesium-dependent phosphatidate cytidylyltransferase catalyzes the conversion of PA into CDP-diacylglycerol. Fifth, CDP-diacylglycerol--glycerol-3-phosphate 3-phosphatidyltransferase synthesizes phosphatidylglycerophosphate (PGP). Sixth, phosphatidylglycerophosphatase and protein-tyrosine phosphatase dephosphorylates PGP to form phosphatidylglycerol (PG). Last, cardiolipin synthase catalyzes the synthesis of cardiolipin by transferring a phosphatidyl group from a second CDP-diacylglycerol to PG.

References
PMID 22409430, PMID 28978773, PMID 26121959, PMID 7906398, PMID 9851916, PMID 24449268